Biosynthesis of nucleotide sugars - Salmonella enterica subsp. enterica serovar Heidelberg SL476
KEGG pathway seh01250
Organism: Salmonella enterica subsp. enterica serovar Heidelberg SL476 (Prokaryotes > Bacteria > Enterobacteria > Salmonella)
Derived from the reference map by orthology, which does not show that the pathway is active here.
Class: Pathway map

UDP-MurNAc biosynthesis, Fru-6P => UDP-MurNAc (module M00995, complete in this genome)
(1) D-Fructose 6-phosphate => D-Glucosamine 6-phosphate. L-Glutamine + D-Fructose 6-phosphate <=> L-Glutamate + D-Glucosamine 6-phosphate (R00768, EC 2.6.1.16). Catalysed by glutamine---fructose-6-phosphate transaminase (isomerizing): glmS (SeHA_C4192).
(2) D-Glucosamine 6-phosphate => alpha-D-Glucosamine 1-phosphate. alpha-D-Glucosamine 1-phosphate <=> D-Glucosamine 6-phosphate (R02060, EC 5.4.2.10). Catalysed by phosphoglucosamine mutase: glmM (SeHA_C3589).
(3) alpha-D-Glucosamine 1-phosphate => N-Acetyl-alpha-D-glucosamine 1-phosphate. Acetyl-CoA + alpha-D-Glucosamine 1-phosphate <=> CoA + N-Acetyl-alpha-D-glucosamine 1-phosphate (R05332, EC 2.3.1.157). Catalysed by bifunctional UDP-N-acetylglucosamine pyrophosphorylase / glucosamine-1-phosphate N-acetyltransferase: glmU (SeHA_C4193).
(4) N-Acetyl-alpha-D-glucosamine 1-phosphate => UDP-N-acetyl-alpha-D-glucosamine. UTP + N-Acetyl-alpha-D-glucosamine 1-phosphate <=> Diphosphate + UDP-N-acetyl-alpha-D-glucosamine (R00416, EC 2.7.7.23). Catalysed by bifunctional UDP-N-acetylglucosamine pyrophosphorylase / glucosamine-1-phosphate N-acetyltransferase: glmU.
(5) UDP-N-acetyl-alpha-D-glucosamine => UDP-N-acetyl-3-(1-carboxyvinyl)-D-glucosamine. Phosphoenolpyruvate + UDP-N-acetyl-alpha-D-glucosamine <=> UDP-N-acetyl-3-(1-carboxyvinyl)-D-glucosamine + Orthophosphate (R00660, EC 2.5.1.7). Catalysed by UDP-N-acetylglucosamine 1-carboxyvinyltransferase: murA (SeHA_C3604).
(6) UDP-N-acetyl-3-(1-carboxyvinyl)-D-glucosamine => UDP-N-acetylmuramate. UDP-N-acetylmuramate + NAD+ <=> UDP-N-acetyl-3-(1-carboxyvinyl)-D-glucosamine + NADH + H+ (R03191, EC 1.3.1.98). Catalysed by UDP-N-acetylmuramate dehydrogenase: murB (SeHA_C4467). Alternatively: UDP-N-acetylmuramate + NADP+ <=> UDP-N-acetyl-3-(1-carboxyvinyl)-D-glucosamine + NADPH + H+ (R03192, EC 1.3.1.98). Catalysed by UDP-N-acetylmuramate dehydrogenase: murB.

ADP-LDmanHep biosynthesis, sedoheptulose-7P => ADP-LDmanHep (module M00064, complete in this genome)
(1) Sedoheptulose 7-phosphate <=> D-glycero-beta-D-manno-Heptose 7-phosphate (R05645, EC 5.3.1.28). Catalysed by D-sedoheptulose 7-phosphate isomerase: gmhA (SeHA_C0351).
(2) D-glycero-beta-D-manno-Heptose 7-phosphate => D-glycero-beta-D-manno-Heptose 1,7-bisphosphate. ATP + D-glycero-beta-D-manno-Heptose 7-phosphate <=> ADP + D-glycero-beta-D-manno-Heptose 1,7-bisphosphate (R05646, EC 2.7.1.167). Catalysed by D-beta-D-heptose 7-phosphate kinase / D-beta-D-heptose 1-phosphate adenosyltransferase: SeHA_C3454.
(3) D-glycero-beta-D-manno-Heptose 1,7-bisphosphate => D-glycero-beta-D-manno-Heptose 1-phosphate. D-glycero-beta-D-manno-Heptose 1,7-bisphosphate + H2O <=> D-glycero-beta-D-manno-Heptose 1-phosphate + Orthophosphate (R05647, EC 3.1.3.82). Catalysed by D-glycero-D-manno-heptose 1,7-bisphosphate phosphatase: SeHA_C0286.
(4) D-glycero-beta-D-manno-Heptose 1-phosphate => ADP-D-glycero-beta-D-manno-heptose. ATP + D-glycero-beta-D-manno-Heptose 1-phosphate <=> Diphosphate + ADP-D-glycero-beta-D-manno-heptose (R05644, EC 2.7.7.70). Catalysed by D-beta-D-heptose 7-phosphate kinase / D-beta-D-heptose 1-phosphate adenosyltransferase: SeHA_C3454.
(5) ADP-D-glycero-beta-D-manno-heptose <=> ADP-L-glycero-beta-D-manno-heptose (R05176, EC 5.1.3.20). Catalysed by ADP-L-glycero-D-manno-heptose 6-epimerase: rfaD (SeHA_C4035).

CDP-Abe biosynthesis, Glc-1P => CDP-Abe (module M01030, complete in this genome)
(1) D-Glucose 1-phosphate => CDP-glucose. CTP + D-Glucose 1-phosphate <=> Diphosphate + CDP-glucose (R00956, EC 2.7.7.33). Catalysed by glucose-1-phosphate cytidylyltransferase: rfbF (SeHA_C2318).
(2) CDP-glucose => CDP-4-dehydro-6-deoxy-D-glucose. CDP-glucose <=> CDP-4-dehydro-6-deoxy-D-glucose + H2O (R02426, EC 4.2.1.45). Catalysed by CDP-glucose 4,6-dehydratase: rfbG (SeHA_C2317).
(3) CDP-4-dehydro-6-deoxy-D-glucose => CDP-4-dehydro-3,6-dideoxy-D-glucose. CDP-4-dehydro-3,6-dideoxy-D-glucose + NAD+ + H2O <=> CDP-4-dehydro-6-deoxy-D-glucose + NADH + H+ (R03391, EC 1.17.1.1). Catalysed by CDP-4-dehydro-6-deoxyglucose reductase, E3: SeHA_C2319; CDP-4-dehydro-6-deoxyglucose reductase, E1: SeHA_C2316. Alternatively: CDP-4-dehydro-3,6-dideoxy-D-glucose + NADP+ + H2O <=> CDP-4-dehydro-6-deoxy-D-glucose + NADPH + H+ (R03392, EC 1.17.1.1). Catalysed by CDP-4-dehydro-6-deoxyglucose reductase, E3: SeHA_C2319; CDP-4-dehydro-6-deoxyglucose reductase, E1: SeHA_C2316.
(4) CDP-4-dehydro-3,6-dideoxy-D-glucose => CDP-abequose. CDP-4-dehydro-3,6-dideoxy-D-glucose + NADPH + H+ <=> CDP-abequose + NADP+ (R08711, EC 1.1.1.341). Catalysed by CDP-abequose synthase: SeHA_C2315.

CMP-KDO biosynthesis, ribulose-5P => CMP-KDO (module M00063, complete in this genome)
(1) D-Ribulose 5-phosphate => D-Arabinose 5-phosphate. D-Arabinose 5-phosphate <=> D-Ribulose 5-phosphate (R01530, EC 5.3.1.13). Catalysed by arabinose-5-phosphate isomerase: kdsD (SeHA_C3612).
(2) D-Arabinose 5-phosphate => 3-Deoxy-D-manno-octulosonate 8-phosphate. 3-Deoxy-D-manno-octulosonate 8-phosphate + Orthophosphate <=> Phosphoenolpyruvate + D-Arabinose 5-phosphate + H2O (R03254, EC 2.5.1.55). Catalysed by 2-dehydro-3-deoxyphosphooctonate aldolase (KDO 8-P synthase): kdsA (SeHA_C1967).
(3) 3-Deoxy-D-manno-octulosonate 8-phosphate => 3-Deoxy-D-manno-octulosonate. 3-Deoxy-D-manno-octulosonate 8-phosphate + H2O <=> 3-Deoxy-D-manno-octulosonate + Orthophosphate (R03350, EC 3.1.3.45). Catalysed by 3-deoxy-D-manno-octulosonate 8-phosphate phosphatase (KDO 8-P phosphatase): kdsC (SeHA_C3613).
(4) 3-Deoxy-D-manno-octulosonate => CMP-3-deoxy-D-manno-octulosonate. CTP + 3-Deoxy-D-manno-octulosonate <=> Diphosphate + CMP-3-deoxy-D-manno-octulosonate (R03351, EC 2.7.7.38). Catalysed by 3-deoxy-manno-octulosonate cytidylyltransferase (CMP-KDO synthetase): kdsB (SeHA_C1086).

Und-P-alpha-L-Ara4N biosynthesis, UDP-Glc => UDP-L-Ara4FN => Und-P-alpha-L-Ara4N (module M00761, complete in this genome)
(1) UDP-glucose => UDP-glucuronate. UDP-glucose + H2O + 2 NAD+ <=> UDP-glucuronate + 2 NADH + 2 H+ (R00286, EC 1.1.1.22). Catalysed by UDPglucose 6-dehydrogenase: SeHA_C2306.
(2) UDP-glucuronate => UDP-L-Ara4O. UDP-glucuronate + NAD+ <=> UDP-L-Ara4O + CO2 + NADH + H+ (R07658, EC 1.1.1.305). Catalysed by UDP-4-amino-4-deoxy-L-arabinose formyltransferase / UDP-glucuronic acid dehydrogenase (UDP-4-keto-hexauronic acid decarboxylating): SeHA_C2539.
(3) UDP-L-Ara4O => UDP-L-Ara4N. UDP-L-Ara4O + L-Glutamate <=> UDP-L-Ara4N + 2-Oxoglutarate (R07659, EC 2.6.1.87). Catalysed by UDP-4-amino-4-deoxy-L-arabinose-oxoglutarate aminotransferase: SeHA_C2537.
(4) UDP-L-Ara4N => UDP-L-Ara4FN. 10-Formyltetrahydrofolate + UDP-L-Ara4N <=> Tetrahydrofolate + UDP-L-Ara4FN (R07660, EC 2.1.2.13). Catalysed by UDP-4-amino-4-deoxy-L-arabinose formyltransferase / UDP-glucuronic acid dehydrogenase (UDP-4-keto-hexauronic acid decarboxylating): SeHA_C2539.
(5) UDP-L-Ara4FN => Undecaprenyl phosphate alpha-L-Ara4FN. UDP-L-Ara4FN + di-trans,poly-cis-Undecaprenyl phosphate <=> Undecaprenyl phosphate alpha-L-Ara4FN + UDP (R07661, EC 2.4.2.53). Catalysed by undecaprenyl-phosphate 4-deoxy-4-formamido-L-arabinose transferase: SeHA_C2538.
(6) Undecaprenyl phosphate alpha-L-Ara4FN => Undecaprenyl phosphate alpha-L-Ara4N. Undecaprenyl phosphate alpha-L-Ara4FN + H2O <=> Undecaprenyl phosphate alpha-L-Ara4N + Formate (R07662, EC 3.5.1.-). Catalysed by undecaprenyl phosphate-alpha-L-ara4FN deformylase: SeHA_C2540.

dTDP-L-Rha biosynthesis, Glc-1P => dTDP-L-Rha (module M00793, complete in this genome)
(1) D-Glucose 1-phosphate => dTDP-glucose. dTTP + D-Glucose 1-phosphate <=> Diphosphate + dTDP-glucose (R02328, EC 2.7.7.24). Catalysed by glucose-1-phosphate thymidylyltransferase: rfbA (SeHA_C2321).
(2) dTDP-glucose => dTDP-4-oxo-6-deoxy-D-glucose. dTDP-glucose <=> dTDP-4-oxo-6-deoxy-D-glucose + H2O (R06513, EC 4.2.1.46). Catalysed by dTDP-glucose 4,6-dehydratase: rfbB (SeHA_C2323), rfbB2 (SeHA_C4251).
(3) dTDP-4-oxo-6-deoxy-D-glucose <=> dTDP-4-dehydro-beta-L-rhamnose (R06514, EC 5.1.3.13). Catalysed by dTDP-4-dehydrorhamnose 3,5-epimerase: rfbC (SeHA_C2320).
(4) dTDP-4-dehydro-beta-L-rhamnose => dTDP-L-rhamnose. dTDP-L-rhamnose + NADP+ <=> dTDP-4-dehydro-beta-L-rhamnose + NADPH + H+ (R02777, EC 1.1.1.133). Catalysed by dTDP-4-dehydrorhamnose reductase: rfbD (SeHA_C2322).

dTDP-D-Fuc4NAc biosynthesis, Glc-1P => dTDP-D-Fuc4NAc (module M01025, complete in this genome)
(1) D-Glucose 1-phosphate => dTDP-glucose. Reaction R02328 (rfbA), as in step 1 of module M00793.
(2) dTDP-glucose => dTDP-4-oxo-6-deoxy-D-glucose. Reaction R06513 (rfbB, rfbB2), as in step 2 of module M00793.
(3) dTDP-4-oxo-6-deoxy-D-glucose => dTDP-4-amino-4,6-dideoxy-D-galactose. dTDP-4-amino-4,6-dideoxy-D-galactose + 2-Oxoglutarate <=> dTDP-4-oxo-6-deoxy-D-glucose + L-Glutamate (R04438, EC 2.6.1.59). Catalysed by dTDP-4-amino-4,6-dideoxygalactose transaminase: wecE (SeHA_C4254).
(4) dTDP-4-amino-4,6-dideoxy-D-galactose => dTDP-4-acetamido-4,6-dideoxy-alpha-D-galactose. Acetyl-CoA + dTDP-4-amino-4,6-dideoxy-D-galactose <=> CoA + dTDP-4-acetamido-4,6-dideoxy-alpha-D-galactose (R10142, EC 2.3.1.210). Catalysed by dTDP-4-amino-4,6-dideoxy-D-galactose acyltransferase: wecD (SeHA_C4253).

UDP-Glc biosynthesis, Glc => UDP-Glc (module M00549, complete in this genome)
(1) alpha-D-Glucose => alpha-D-Glucose 6-phosphate. ATP + alpha-D-Glucose <=> ADP + alpha-D-Glucose 6-phosphate (R01786, EC 2.7.1.2). Catalysed by glucokinase: glk (SeHA_C2661).
(2) alpha-D-Glucose 6-phosphate => D-Glucose 1-phosphate. D-Glucose 1-phosphate <=> alpha-D-Glucose 6-phosphate (R00959, EC 5.4.2.2). Catalysed by phosphoglucomutase: pgm (SeHA_C0819).
(3) D-Glucose 1-phosphate => UDP-glucose. UTP + D-Glucose 1-phosphate <=> Diphosphate + UDP-glucose (R00289, EC 2.7.7.9). Catalysed by UTP--glucose-1-phosphate uridylyltransferase: galU (SeHA_C1942), galF (SeHA_C2324).

GDP-Man biosynthesis, Fru-6P => GDP-Man (module M01000, complete in this genome)
(1) D-Fructose 6-phosphate <=> D-Mannose 6-phosphate. D-Mannose 6-phosphate <=> D-Fructose 6-phosphate (R00772, EC 5.3.1.8). Catalysed by mannose-6-phosphate isomerase: manA (SeHA_C1635).
(2) D-Mannose 6-phosphate <=> D-Mannose 1-phosphate (R01818, EC 5.4.2.8). Catalysed by phosphomannomutase: SeHA_C2309, cpsG (SeHA_C2330).
(3) D-Mannose 1-phosphate => GDP-mannose. GTP + D-Mannose 1-phosphate <=> Diphosphate + GDP-mannose (R00885, EC 2.7.7.13). Catalysed by mannose-1-phosphate guanylyltransferase: SeHA_C2310, cpsB (SeHA_C2331).

UDP-Gal biosynthesis, Gal => UDP-Gal (module M00554, complete in this genome)
(1) alpha-D-Galactose => alpha-D-Galactose 1-phosphate. ATP + alpha-D-Galactose <=> ADP + alpha-D-Galactose 1-phosphate (R01092, EC 2.7.1.6). Catalysed by galactokinase: galK (SeHA_C0901).
(2) alpha-D-Galactose 1-phosphate => UDP-alpha-D-galactose. UDP-glucose + alpha-D-Galactose 1-phosphate <=> D-Glucose 1-phosphate + UDP-alpha-D-galactose (R00955, EC 2.7.7.12). Catalysed by UDPglucose--hexose-1-phosphate uridylyltransferase: galT (SeHA_C0902).

GDP-L-Fuc biosynthesis, GDP-Man => GDP-L-Fuc (module M01016, complete in this genome)
(1) GDP-mannose => GDP-4-dehydro-6-deoxy-D-mannose. GDP-mannose <=> GDP-4-dehydro-6-deoxy-D-mannose + H2O (R00888, EC 4.2.1.47). Catalysed by GDPmannose 4,6-dehydratase: gmd (SeHA_C2335).
(2) GDP-4-dehydro-6-deoxy-D-mannose => GDP-L-fucose. GDP-L-fucose + NADP+ <=> GDP-4-dehydro-6-deoxy-D-mannose + NADPH + H+ (R05692, EC 1.1.1.271). Catalysed by GDP-L-fucose synthase: fcl (SeHA_C2334).

UDP-ManNAcA biosynthesis, UDP-GlcNAc => UDP-ManNAcA (module M01014, complete in this genome)
(1) UDP-N-acetyl-alpha-D-glucosamine <=> UDP-N-acetyl-D-mannosamine (R00420, EC 5.1.3.14). Catalysed by UDP-N-acetylglucosamine 2-epimerase (non-hydrolysing): SeHA_C4249.
(2) UDP-N-acetyl-D-mannosamine => UDP-N-acetyl-D-mannosaminouronate. UDP-N-acetyl-D-mannosamine + 2 NAD+ + H2O <=> UDP-N-acetyl-D-mannosaminouronate + 2 NADH + 2 H+ (R03317, EC 1.1.1.336). Catalysed by UDP-N-acetyl-D-mannosaminuronic acid dehydrogenase: wecC (SeHA_C4250).

UDP-Galf biosynthesis, UDP-Glc => UDP-Galf (module M01004, complete in this genome)
(1) UDP-glucose <=> UDP-alpha-D-galactose (R00291, EC 5.1.3.2). Catalysed by UDP-glucose 4-epimerase: galE (SeHA_C0903).
(2) UDP-alpha-D-galactose <=> UDP-alpha-D-galactofuranose (R00505, EC 5.4.99.9). Catalysed by UDP-galactopyranose mutase: glf (SeHA_C0842).

GDP-DDmanHep biosynthesis, sedoheptulose-7P => GDP-DDmanHep (module M01028, partly present)
(1) Sedoheptulose 7-phosphate <=> D-glycero-alpha-D-manno-Heptose 7-phosphate (R09769, EC 5.3.1.28). Catalysed by D-sedoheptulose 7-phosphate isomerase: gmhA.
(2) D-glycero-alpha-D-manno-Heptose 7-phosphate => D-glycero-alpha-D-manno-Heptose 1,7-bisphosphate. Reaction R09770. No gene is listed for this step.
(3) D-glycero-alpha-D-manno-Heptose 1,7-bisphosphate => D-glycero-alpha-D-manno-Heptose 1-phosphate. D-glycero-alpha-D-manno-Heptose 1,7-bisphosphate + H2O <=> D-glycero-alpha-D-manno-Heptose 1-phosphate + Orthophosphate (R09771, EC 3.1.3.83). Catalysed by D-glycero-D-manno-heptose 1,7-bisphosphate phosphatase: SeHA_C0286.
(4) D-glycero-alpha-D-manno-Heptose 1-phosphate => GDP-D-glycero-alpha-D-manno-heptose. Reaction R09772. No gene is listed for this step.

Further reactions
1,6-Anhydro-N-acetyl-beta-muramate => N-Acetylmuramic acid 6-phosphate. ATP + 1,6-Anhydro-N-acetyl-beta-muramate + H2O <=> ADP + N-Acetylmuramic acid 6-phosphate (R12755, EC 2.7.1.170). Catalysed by anhydro-N-acetylmuramic acid kinase: anmK (SeHA_C1616).
N-Acetyl-D-glucosamine => N-Acetyl-D-glucosamine 6-phosphate. ATP + N-Acetyl-D-glucosamine <=> ADP + N-Acetyl-D-glucosamine 6-phosphate (R01201, EC 2.7.1.59). Catalysed by N-acetylglucosamine kinase: nagK (SeHA_C1335).
D-Glucose 1-phosphate => ADP-glucose. ATP + D-Glucose 1-phosphate <=> Diphosphate + ADP-glucose (R00948, EC 2.7.7.27). Catalysed by glucose-1-phosphate adenylyltransferase: glgC (SeHA_C3845).
alpha-D-Glucose 6-phosphate <=> D-Fructose 6-phosphate (R13199, EC 5.3.1.9). Catalysed by glucose-6-phosphate isomerase: pgi (SeHA_C4563).
UDP-L-arabinose <=> UDP-L-arabinofuranose (R09009, EC 5.4.99.9). Catalysed by UDP-galactopyranose mutase: glf.
D-Fructose => D-Fructose 6-phosphate. ATP + D-Fructose <=> ADP + D-Fructose 6-phosphate (R00760, EC 2.7.1.4). Catalysed by fructokinase: SeHA_C0491.

Modules complete in this genome
CMP-KDO biosynthesis, ribulose-5P => CMP-KDO (M00063)
ADP-LDmanHep biosynthesis, sedoheptulose-7P => ADP-LDmanHep (M00064)
UDP-Glc biosynthesis, Glc => UDP-Glc (M00549)
Und-P-alpha-L-Ara4N biosynthesis, UDP-Glc => UDP-L-Ara4FN => Und-P-alpha-L-Ara4N (M00761)
UDP-Gal biosynthesis, Gal => UDP-Gal (M00554)
dTDP-L-Rha biosynthesis, Glc-1P => dTDP-L-Rha (M00793)
UDP-GlcNAc biosynthesis, prokaryotes, Fru-6P => UDP-GlcNAc (M00909)
UDP-MurNAc biosynthesis, Fru-6P => UDP-MurNAc (M00995)
GDP-L-Fuc biosynthesis, GDP-Man => GDP-L-Fuc (M01016)
CDP-Abe biosynthesis, Glc-1P => CDP-Abe (M01030)
UDP-ManNAcA biosynthesis, UDP-GlcNAc => UDP-ManNAcA (M01014)
UDP-Galf biosynthesis, UDP-Glc => UDP-Galf (M01004)
dTDP-D-Fuc4NAc biosynthesis, Glc-1P => dTDP-D-Fuc4NAc (M01025)
GDP-Man biosynthesis, Fru-6P => GDP-Man (M01000)
